Glucosinolate biosynthesis in Thermobaculum terrenum (strain ATCC BAA-798 / YNP1)
Subsystem of Path2Models BMID000000141344, a genome-scale metabolic model of Thermobaculum terrenum (strain ATCC BAA-798 / YNP1). It holds 3 reactions and 7 genes.
The model assigns no subsystems; reactions are grouped by the KEGG pathway of their KEGG reaction, so a group may be only a fragment of its pathway. Arrows are two-way because the pipeline did not curate directions.

1. L-Valine:2-oxoglutarate aminotransferase (MNXR32586_i), EC 2.6.1.42, 2.6.1.6
   3-methyl-2-oxobutanoate + L-glutamate ⇌ L-valine zwitterion + 2-oxoglutarate  (intracellular)
   Genes: Tter_0191 or Tter_0782 or Tter_1545 or Tter_1720 or MetaCyc_GHMJ_196_MONOMER or MetaCyc_GHMJ_804_MONOMER or MetaCyc_GHMJ_1775_MONOMER

2. L-Isoleucine:2-oxoglutarate aminotransferase (MNXR31743_i), EC 2.6.1.42, 2.6.1.67
   2-oxoglutarate + L-isoleucine zwitterion ⇌ (S)-3-methyl-2-oxovalerate + L-glutamate  (intracellular)
   Genes: Tter_0191 or Tter_0782 or Tter_1545 or Tter_1720 or MetaCyc_GHMJ_196_MONOMER or MetaCyc_GHMJ_804_MONOMER or MetaCyc_GHMJ_1775_MONOMER

3. L-Leucine:2-oxoglutarate aminotransferase (MNXR31792_i), EC 2.6.1.42, 2.6.1.6, 2.6.1.67
   4-methyl-2-oxopentanoate + L-glutamate ⇌ L-leucine zwitterion + 2-oxoglutarate  (intracellular)
   Genes: Tter_0191 or Tter_0782 or Tter_1545 or Tter_1720 or MetaCyc_GHMJ_196_MONOMER or MetaCyc_GHMJ_804_MONOMER or MetaCyc_GHMJ_1775_MONOMER